Vitamin B2 metabolism in Enterococcus faecalis ERV103
Subsystem of AGORA2 Enterococcus faecalis ERV103, a genome-scale metabolic model of Enterococcus faecalis ERV103, version 2.01. It holds 7 reactions and 13 genes.

1. diaminohydroxyphosphoribosylaminopyrimidine deaminase (DHPPDA), EC 3.5.4.26
   2,5-Diamino-6-hydroxy-4-(5-phosphoribosylamino)-pyrimidine + H2O + H+ => 5-Amino-6-(5-phosphoribosylamino)uracil + Ammonium  (cytosol)
   Genes: WP_002380594.1

2. Ferroxidase (FERO), EC 1.16.3.1
   4 Fe2+ + 4 H+ + O2 => 4 Fe3+ + 2 H2O  (cytosol)
   Genes: HMPREF1328_RS10695 or HMPREF1328_RS09800

3. GTP diphosphokinase (GTPDPK), EC 2.7.6.5
   ATP + GTP => AMP + Guanosine 3-diphosphate 5-triphosphate + H+  (cytosol)
   Genes: HMPREF1328_RS14790 or (WP_002381475.1 or WP_002356482.1 or WP_002357079.1 or HMPREF1328_RS11790)

4. 5-Nucleotidase (dTMP) (NTD5_a), EC 3.1.3.35, 3.1.3.5, 3.1.3.89
   H2O + NMN => phosphate + N-Ribosylnicotinamide  (cytosol)
   Genes: HMPREF1328_RS16615 or WP_002415851.1

5. Riboflavin Kinase (RBFK), EC 2.7.1.26
   ATP + Riboflavin => ADP + FMN + H+  (cytosol)
   Genes: 1134785.3.2451_17_19.peg

6. FMN Adenylyltransferase (FMNAT), EC 2.7.7.2
   ATP + FMN + H+ => FAD + Diphosphate  (cytosol)
   Genes: 1134785.3.2451_17_19.peg

7. FMN reductase (FMNRx), EC 1.5.1.29
   FMN + H+ + NADH => Reduced FMN + NAD+  (cytosol)
   Genes: WP_002357432.1 or WP_002382195.1